Rectum.out.p_ctg.gfa.seq.fa.len.circular.fa.121 (ParkinsonLab/ChickenGIT_modeling): (S)-propane-1,2-diol degradation
Organism: an organism or community that the file does not name
19 reactions and 6 genes.

- NAD + Ethanol ⇌ H+ + NADH + Acetaldehyde in the cytosol. Ethanol:NAD+ oxidoreductase (EC 1.1.1.1), encoded by Rectum_out_p_ctg_gfa_seq_fa_len_circular_1647794_1650373.
- Phosphate + Propionyl-CoA ⇌ CoA + Propionyl phosphate in the cytosol. propanoyl-CoA:phosphate propanoyltransferase (EC 2.3.1.222), encoded by Rectum_out_p_ctg_gfa_seq_fa_len_circular_377806_378795.
- NAD + Glycerol ⇌ H+ + NADH + D-Glyceraldehyde in the cytosol. Glycerol:NAD+ oxidoreductase (EC 1.1.1.1), encoded by Rectum_out_p_ctg_gfa_seq_fa_len_circular_1647794_1650373 or Rectum_out_p_ctg_gfa_seq_fa_len_circular_435827_436600.
- NAD + Retinol ⇌ H+ + NADH + Retinal in the cytosol. Retinol:NAD+ oxidoreductase (EC 1.1.1.1), encoded by Rectum_out_p_ctg_gfa_seq_fa_len_circular_1647794_1650373.
- H+ + NADH + Propanal ⇌ NAD + Optal in the cytosol. Propane-1,3-diol:NAD+ 1-oxidoreductase (EC 1.1.1.1), encoded by Rectum_out_p_ctg_gfa_seq_fa_len_circular_1647794_1650373 or Rectum_out_p_ctg_gfa_seq_fa_len_circular_599145_598000.
- NAD + 2-phenylethanol ⇌ H+ + NADH + alpha-Tolualdehyde in the cytosol. Phenylethylalcohol:NAD+ oxidoreductase (EC 1.1.1.1), encoded by Rectum_out_p_ctg_gfa_seq_fa_len_circular_1647794_1650373.
- H+ + ATP + Isobutyrate ⇌ ADP + 2-Methylpropionyl phosphate in the cytosol. ATP:branched-chain-fatty-acid 1-phosphotransferase (EC 2.7.2.7, 2.7.2.1, 2.7.2.15, 2.7.2.14), encoded by Rectum_out_p_ctg_gfa_seq_fa_len_circular_378825_379994 or Rectum_out_p_ctg_gfa_seq_fa_len_circular_380256_381458.
- NAD + Tyrosol ⇌ H+ + NADH + 4-Hydroxyphenylacetaldehyde in the cytosol. 4-Hydroxyphenylethanol:NAD+ oxidoreductase (EC 1.1.1.1), encoded by Rectum_out_p_ctg_gfa_seq_fa_len_circular_1647794_1650373.
- NAD + 5beta-Cholestane-3alpha,7alpha,26-triol ⇌ H+ + NADH + 3alpha,7alpha-Dihydroxy-5beta-cholestan-26-al in the cytosol. rxn03282 (EC 1.1.1.1), encoded by Rectum_out_p_ctg_gfa_seq_fa_len_circular_1647794_1650373.
- NAD + 3,4-Dihydroxyphenylethyleneglycol ⇌ H+ + NADH + 3,4-Dihydroxymandelaldehyde in the cytosol. 3,4-Dihydroxyphenylethyleneglycol:NAD+ oxidoreductase (EC 1.1.1.1), encoded by Rectum_out_p_ctg_gfa_seq_fa_len_circular_1647794_1650373.
- NAD + Isoamyl alcohol ⇌ H+ + NADH + 3-Methylbutanal in the cytosol. 3-Methylbutanol:NAD(P) oxidoreductase (EC 1.1.1.1), encoded by Rectum_out_p_ctg_gfa_seq_fa_len_circular_1647794_1650373.
- NAD + 1-Naphthalenemethanol ⇌ H+ + NADH + 1-Naphthaldehyde in the cytosol. 1-hydroxymethylnaphthalene:NAD+ oxidoreductase (EC 1.1.1.1), encoded by Rectum_out_p_ctg_gfa_seq_fa_len_circular_1647794_1650373.
- NAD + (2-Naphthyl)methanol ⇌ H+ + NADH + 2-Naphthaldehyde in the cytosol. (2-naphthyl)methanol:NAD+ oxidoreductase (EC 1.1.1.1), encoded by Rectum_out_p_ctg_gfa_seq_fa_len_circular_1647794_1650373.
- H+ + NADH + Chloral hydrate → H2O + NAD + Trichloroethanol in the cytosol. Trichloroethanol:NAD+ oxidoreductase (EC 1.1.1.1), encoded by Rectum_out_p_ctg_gfa_seq_fa_len_circular_1647794_1650373.
- H+ + NADH + Aldophosphamide ⇌ NAD + Alcophosphamide in the cytosol. alcophosphamide:NAD+ oxidoreductase (EC 1.1.1.1), encoded by Rectum_out_p_ctg_gfa_seq_fa_len_circular_1647794_1650373.
- NAD + 2-Phenyl-1,3-propanediol monocarbamate ⇌ H+ + NADH + 3-Carbamoyl-2-phenylpropionaldehyde in the cytosol. 2-phenyl-1,3-propanediol monocarbamate:NAD+ oxidoreductase (EC 1.1.1.1), encoded by Rectum_out_p_ctg_gfa_seq_fa_len_circular_1647794_1650373.
- NAD + 4-Hydroxy-5-phenyltetrahydro-1,3-oxazin-2-one ⇌ H+ + NADH + 5-Phenyl-1,3-oxazinane-2,4-dione in the cytosol. 4-hydroxy-5-phenyltetrahydro-1,3-oxazin-2-one:NAD+ oxidoreductase (EC 1.1.1.1), encoded by Rectum_out_p_ctg_gfa_seq_fa_len_circular_1647794_1650373.
- NAD + trans-3-Chloro-2-propene-1-ol ⇌ H+ + NADH + 3-Chloroallyl aldehyde in the cytosol. trans-3-Chloro-2-propene-1-ol:NAD+ oxidoreductase (EC 1.1.1.1), encoded by Rectum_out_p_ctg_gfa_seq_fa_len_circular_1647794_1650373.
- NAD + cis-3-Chloro-2-propene-1-ol ⇌ H+ + NADH + cis-3-Chloroallyl aldehyde in the cytosol. cis-3-Chloro-2-propene-1-ol:NAD+ oxidoreductase (EC 1.1.1.1), encoded by Rectum_out_p_ctg_gfa_seq_fa_len_circular_1647794_1650373.